AGORA2 Escherichia coli MP020980 1: Methionine and cysteine metabolism
Organism: Escherichia coli MP020980 1
26 reactions and 36 genes.

1. homoserine O-succinyltransferase (HSST), EC 2.3.1.46
   L-homoserine + Succinyl-CoA → CoA + O-Succinyl-L-homoserine  (cytosol)
   Genes: 1125638.3.5052.peg
   MetaNetX MNXR3051

2. O-succinylhomoserine lyase reversible (SHSL1r), EC 4.2.99.9
   L-cysteine + O-Succinyl-L-homoserine ⇌ L-cystathionine + H+ + Succinate  (cytosol)
   Genes: ECMP0209801_RS25370 or WP_001297633.1
   MetaNetX MNXR15065

3. cystathionine b-lyase (CYSTL), EC 4.4.1.8
   L-cystathionine + H2O → L-homocysteine + Ammonium + Pyruvate  (cytosol)
   Genes: 1125638.3.3777_18.peg
   MetaNetX MNXR93712

4. Cystathionine Beta-Synthase (CYSTS), EC 4.2.1.22
   L-homocysteine + L-serine → L-cystathionine + H2O  (cytosol)
   Genes: 1125638.3.3129_5.peg or 1125638.3.3136_7.peg
   Rhea 10115; KEGG R01290; MetaNetX MNXR97019

5. Methionine Synthase (METS), EC 2.1.1.13
   5-Methyltetrahydrofolate + L-homocysteine → H+ + L-methionine + 5,6,7,8-Tetrahydrofolate  (cytosol)
   Genes: 1125638.3.5061.peg
   Rhea 11175; KEGG R00946; MetaNetX MNXR101481

6. Methionine Adenosyltransferase (METAT), EC 2.5.1.6
   ATP + H2O + L-methionine → S-Adenosyl-L-methionine + phosphate + Diphosphate  (cytosol)
   Genes: ECMP0209801_RS18775 or ECMP0209801_RS29390
   Rhea 21083; KEGG R00177; MetaNetX MNXR101407

7. Methyltransferase (5MTHCYST), EC 2.1.1.-
   5 Methyltetrahydropteroyltri L glutamate + S-Adenosyl-L-homocysteine + H+ ⇌ S-Adenosyl-L-methionine + Tetrahydropteroyltri L glutamate  (cytosol)
   Genes: WP_003581603.1 or ECMP0209801_RS24770
   MetaNetX MNXR29256

8. S-adenosyl-L-methionine:(S)-coclaurine-N-methyltransferase (AMETCMT)
   S-Adenosyl-L-methionine + (S)-Coclaurine ⇌ S-Adenosyl-L-homocysteine + H+ + (S)-N-Methylcoclaurine  (cytosol)
   Genes: WP_001286565.1 or ECMP0209801_RS22275

9. S-adenosylhomocysteine nucleosidase reversible (AHCYSNS_r), EC 3.2.2.9
   S-Adenosyl-L-homocysteine + H2O ⇌ Adenine + S-Ribosyl-L-homocysteine  (cytosol)
   Genes: ECMP0209801_RS03430 and ECMP0209801_RS03430
   MetaNetX MNXR579

10. S-ribosylhomocysteine cleavage enzyme (RHCCE), EC 4.4.1.21
   S-Ribosyl-L-homocysteine → 4,5-dihydroxy-2,3-pentanedione + L-homocysteine  (cytosol)
   Genes: ECMP0209801_RS17230 or WP_001130210.1
   MetaNetX MNXR4623

11. 5 methyltetrahydropteroyltriglutamate homocysteine S methyltransferase (MTHPTGHM), EC 2.1.1.14
   5 Methyltetrahydropteroyltri L glutamate + L-homocysteine → L-methionine + Tetrahydropteroyltri L glutamate  (cytosol)
   Genes: 1125638.3.4866_18.peg
   MetaNetX MNXR7613

12. methionine g lyase (METGL), EC 4.4.1.11
   H2O + L-methionine → 2-Oxobutanoate + Methanethiol + Ammonium  (cytosol)
   Genes: ECMP0209801_RS13080
   MetaNetX MNXR83302

13. O-succinylhomoserine lyase (elimination), reversible (SHSL4r), EC 4.2.99.9
   H2O + O-Succinyl-L-homoserine ⇌ 2-Oxobutanoate + H+ + Ammonium + Succinate  (cytosol)
   Genes: WP_001297633.1 or ECMP0209801_RS25370
   MetaNetX MNXR84197

14. L-methionine methanethiol-lyase (METML)
   L-methionine ⇌ 2-Aminobut-2-enoate + Methanethiol  (cytosol)
   Genes: ECMP0209801_RS13080

15. L-methionine-S-oxide reductase, reversible (METSOXR1r), EC 1.8.4.13, 1.8.4.14
   L-Methionine Sulfoxide + Reduced thioredoxin ⇌ H2O + L-methionine + Oxidized thioredoxin  (cytosol)
   Genes: ECMP0209801_RS27055
   MetaNetX MNXR83306

16. cysteine synthase (Thiosulfate) (CYSS3r), EC 2.5.1.47
   O-Acetyl-L-serine + Reduced thioredoxin + thiosulfate(2-) ⇌ Acetate + L-cysteine + H+ + Sulfite + Oxidized thioredoxin  (cytosol)
   Genes: ECMP0209801_RS16020
   MetaNetX MNXR82091

17. Cysteine Desulfhydrase (CYSDS), EC 4.4.1.1
   L-cysteine + H2O → Hydrogen sulfide + Ammonium + Pyruvate  (cytosol)
   Genes: ECMP0209801_RS19200 or WP_001369830.1
   MetaNetX MNXR82085

18. cysteine synthase (CYSS), EC 2.5.1.47
   O-Acetyl-L-serine + Hydrogen sulfide → Acetate + L-cysteine + H+  (cytosol)
   Genes: 1125638.3.3129_5.peg or 1125638.3.3136_7.peg
   MetaNetX MNXR30965

19. Cysteine Transaminase (CYSTA), EC 2.6.1.1, 2.6.1.3
   2-Oxoglutarate + L-cysteine ⇌ L-glutamate + 3-mercaptopyruvate  (cytosol)
   Genes: WP_000612044.1
   KEGG R00896; MetaNetX MNXR96990

20. 2-keto-4-methylthiobutyrate transamination (UNK3), EC 2.6.1.5, 2.6.1.57
   2-keto-4-methylthiobutyrate + L-glutamate → 2-Oxoglutarate + L-methionine  (cytosol)
   Genes: ECMP0209801_RS05710
   KEGG R07396; MetaNetX MNXR95923

21. 3-Mercaptolactate:NAD+ Oxidoreductase (MCLOR), EC 1.1.1.27
   3-Mercaptolactate + NAD+ ⇌ H+ + 3-mercaptopyruvate + NADH  (cytosol)
   Genes: ECMP0209801_RS23605
   MetaNetX MNXR69411

22. O-Acetyl-L-homoserine succinate-lyase (adding cysteine) (METB1), EC 2.5.1.48
   O-Acetyl-L-homoserine + L-cysteine → Acetate + L-cystathionine + H+  (cytosol)
   Genes: 1125638.3.4984.peg
   MetaNetX MNXR79604

23. S-adenosyl-L-methionine:S-adenosyl-L-methionine 3-amino-3-carboxypropyltransferase (AMTH3A3CPT)
   3 S-Adenosyl-L-methionine ⇌ 3 5-Methylthioadenosine + 4 H+ + Nicotianamine  (cytosol)
   Genes: ECMP0209801_RS16020

24. RE3009C
   Phosphoadenosine phosphosulfate + Reduced thioredoxin → 2 H+ + adenosine 3,5-bismonophosphate(4-) + Sulfite + Oxidized thioredoxin  (cytosol)
   Genes: (ECMP0209801_RS17640 and unknown gene) or (WP_000526503.1 or WP_000213028.1 or WP_000534648.1)
   MetaNetX MNXR83571

25. Serine acetyltransferase (EC 2.3.1.30) (SERATi)
   Acetyl-CoA + L-serine → O-Acetyl-L-serine + CoA  (cytosol)
   Genes: 1125638.3.3901_4.peg or 1125638.3.4650_1.peg
   MetaNetX MNXR4808

26. L-Serine Ammonia-Lyase Ec:4.3.1.17 (r0060)
   L-serine → Ammonium + Pyruvate  (cytosol)
   Genes: WP_000624298.1 or ((ECMP0209801_RS17820 or ECMP0209801_RS19730 or ECMP0209801_RS12510) and (ECMP0209801_RS12510 or ECMP0209801_RS19730 or ECMP0209801_RS17820))
   MetaNetX MNXR84190

Genes: WP_003581603.1, ECMP0209801_RS24770, ECMP0209801_RS03430, WP_001286565.1, ECMP0209801_RS22275, ECMP0209801_RS16020, ECMP0209801_RS19200, WP_001369830.1, 1125638.3.3129_5.peg, 1125638.3.3136_7.peg, WP_000612044.1, 1125638.3.3777_18.peg, 1125638.3.5052.peg, ECMP0209801_RS23605, ECMP0209801_RS18775, ECMP0209801_RS29390, 1125638.3.4984.peg, ECMP0209801_RS13080, 1125638.3.5061.peg, ECMP0209801_RS27055, 1125638.3.4866_18.peg, ECMP0209801_RS17640, WP_000526503.1, WP_000213028.1, WP_000534648.1, ECMP0209801_RS17230, WP_001130210.1, 1125638.3.3901_4.peg, 1125638.3.4650_1.peg, ECMP0209801_RS25370, WP_001297633.1, ECMP0209801_RS05710, WP_000624298.1, ECMP0209801_RS17820, ECMP0209801_RS19730, ECMP0209801_RS12510